One subsystem of KBase model GCF_000204565.1, a genome-scale metabolic model of Clostridium botulinum BKT015925: 3 reactions and 3 genes.
The model file names no subsystems; reactions are grouped by the subsystem or pathway that their identifiers have in BiGG, VMH, KEGG or MetaCyc, so a group may be only a fragment of its pathway.

1. UDP-N-acetylmuramate:L-alanine ligase (ADP-forming), EC 6.3.2.8
   ATP + L-Alanine + UDP-MurNAc → ADP + Phosphate + H+ + UDP-N-acetylmuramoyl-L-alanine  (cytosol)
   Genes: CBC4_RS00740

2. UDP-N-acetylmuramoyl-L-alanine:D-glutamate ligase(ADP-forming), EC 6.3.2.9
   ATP + D-Glutamate + UDP-N-acetylmuramoyl-L-alanine → ADP + Phosphate + H+ + UDP-N-acetylmuramoyl-L-alanyl-D-glutamate  (cytosol)
   Genes: CBC4_RS00940

3. glutamate racemase, EC 5.1.1.3
   L-Glutamate ⇌ D-Glutamate  (cytosol)
   Genes: CBC4_RS11970

Genes: CBC4_RS00740, CBC4_RS00940, CBC4_RS11970

Subsystem: D-Glutamine and D-glutamate metabolism